quinate degradation I in an organism or community that the file does not name
Subsystem of 382_genome (pavan-kumar-s/community_modelling), a genome-scale metabolic model of an organism or community that the file does not name. It holds 4 reactions and 2 genes.

1. Quinate:pyrroloquinoline-quinone 3-oxidoreductase, EC 1.1.5.8
   Quinate + Pyrroloquinoline-quinone -> 5-Dehydroquinate + PQQH2  (cytosol)
   Genes: NODE_1_3431876_3429489

2. 3-Dehydroquinate hydro-lyase, EC 4.2.1.10
   5-Dehydroquinate -> H2O + 3-Dehydroshikimate  (cytosol)
   Genes: NODE_1_263194_263949

3. Shikimate:pyrroloquinoline-quinone 3-oxidoreductase, EC 1.1.5.8
   Pyrroloquinoline-quinone + Shikimate -> PQQH2 + 3-Dehydroshikimate  (cytosol)
   Genes: NODE_1_3431876_3429489

4. quinate:quinone 3-oxidoreductase, EC 1.1.5.8
   Quinate + C15602 -> 5-Dehydroquinate + Reduced quinone  (cytosol)
   Genes: NODE_1_3431876_3429489